Metabolic pathways - Bermanella marisrubri (part 5 of 7)
KEGG pathway bmar01100
Organism: Bermanella marisrubri (Prokaryotes > Bacteria > other Gammaproteobacteria > Bermanella)
Genes are placed on KEGG's reference pathway by orthology. The organism may not use every step.
Only part of this genome's gene assignments is listed here.

Isoleucine biosynthesis, pyruvate => 2-oxobutanoate (module M00535, partly present)
Step 3: 2-Methylmaleate <=> D-erythro-3-Methylmalate. 2-Methylmaleate + H2O <=> D-erythro-3-Methylmalate (R03898, EC 4.2.1.35). Catalysed by 3-isopropylmalate/(R)-2-methylmalate dehydratase large subunit: leuC; 3-isopropylmalate/(R)-2-methylmalate dehydratase small subunit: leuD.
Step 4: D-erythro-3-Methylmalate <=> 2-Oxobutanoate. 2-Oxobutanoate + CO2 + NADH + H+ <=> D-erythro-3-Methylmalate + NAD+ (R00994, EC 1.1.1.85). Catalysed by 3-isopropylmalate dehydrogenase: leuB.

Assimilatory nitrate reduction, nitrate => ammonia (module M00531, partly present)
Step 1: Nitrate <=> Nitrite. Nitrite + Acceptor + H2O <=> Nitrate + Reduced acceptor (R00798, EC 1.7.99.-). Catalysed by assimilatory nitrate reductase catalytic subunit: HF888_02950.
Step 2: Nitrite <=> Ammonia. Ammonia + 3 NAD+ + 2 H2O <=> Nitrite + 3 NADH + 3 H+ (R00787, EC 1.7.1.15, 1.7.1.4). Catalysed by nitrite reductase (NADH) large subunit: nirB (HF888_02965); nitrite reductase (NADH) small subunit: nirD (HF888_02960); nitrite reductase [NAD(P)H] large subunit: HF888_02955. Alternatively: Ammonia + 3 NADP+ + 2 H2O <=> Nitrite + 3 NADPH + 3 H+ (R00789, EC 1.7.1.4). Catalysed by nitrite reductase [NAD(P)H] large subunit: HF888_02955.

dTDP-L-Rha biosynthesis, Glc-1P => dTDP-L-Rha (module M00793, partly present)
Step 1: D-Glucose 1-phosphate <=> dTDP-glucose. dTTP + D-Glucose 1-phosphate <=> Diphosphate + dTDP-glucose (R02328, EC 2.7.7.24). Catalysed by glucose-1-phosphate thymidylyltransferase: rfbA (HF888_06560).
Step 2: dTDP-glucose <=> dTDP-4-oxo-6-deoxy-D-glucose. dTDP-glucose <=> dTDP-4-oxo-6-deoxy-D-glucose + H2O (R06513, EC 4.2.1.46). Catalysed by dTDP-glucose 4,6-dehydratase: rfbB (HF888_06555).
Step 3: dTDP-4-oxo-6-deoxy-D-glucose <=> dTDP-4-dehydro-beta-L-rhamnose. Reaction R06514.
Step 4: dTDP-4-dehydro-beta-L-rhamnose <=> dTDP-L-rhamnose. dTDP-L-rhamnose + NADP+ <=> dTDP-4-dehydro-beta-L-rhamnose + NADPH + H+ (R02777, EC 1.1.1.133). Catalysed by dTDP-4-dehydrorhamnose reductase: HF888_15420.

Thiamine salvage pathway, HMP/HET => TMP (module M00899, partly present)
Step 1: 5-(2-Hydroxyethyl)-4-methylthiazole <=> 4-Methyl-5-(2-phosphooxyethyl)thiazole. Reaction R04448.
Step 2: New starting compound: 4-Amino-5-hydroxymethyl-2-methylpyrimidine <=> 4-Amino-2-methyl-5-(phosphooxymethyl)pyrimidine. ATP + 4-Amino-5-hydroxymethyl-2-methylpyrimidine <=> ADP + 4-Amino-2-methyl-5-(phosphooxymethyl)pyrimidine (R03471, EC 2.7.1.49). Catalysed by hydroxymethylpyrimidine kinase / phosphomethylpyrimidine kinase / thiamine-phosphate diphosphorylase: thiE.
Step 3: 4-Amino-2-methyl-5-(phosphooxymethyl)pyrimidine <=> 4-Amino-5-hydroxymethyl-2-methylpyrimidine diphosphate. Reaction R04509 (thiE), as in step 7 of module M00895.
Step 4: 4-Amino-5-hydroxymethyl-2-methylpyrimidine diphosphate + 4-Methyl-5-(2-phosphooxyethyl)thiazole <=> Thiamin monophosphate. 4-Amino-5-hydroxymethyl-2-methylpyrimidine diphosphate + 4-Methyl-5-(2-phosphooxyethyl)thiazole <=> Diphosphate + Thiamin monophosphate (R03223, EC 2.5.1.3). Catalysed by hydroxymethylpyrimidine kinase / phosphomethylpyrimidine kinase / thiamine-phosphate diphosphorylase: thiE.

Tyrosine biosynthesis, chorismate => arogenate => tyrosine (module M00040, partly present)
Step 1: Chorismate <=> Prephenate (R01715, EC 5.4.99.5). Catalysed by chorismate mutase / prephenate dehydratase: pheA (HF888_06485).
Step 2: Prephenate <=> L-Arogenate. Reaction R01731.
Step 3: L-Arogenate <=> L-Tyrosine. L-Arogenate + NAD+ <=> L-Tyrosine + CO2 + NADH + H+ (R00732, EC 1.3.1.43). Catalysed by cyclohexadieny/prephenate dehydrogenase / 3-phosphoshikimate 1-carboxyvinyltransferase: HF888_06495.

Polyamine biosynthesis, arginine => agmatine => putrescine => spermidine (module M00133, partly present)
Step 1: L-Arginine <=> Agmatine. L-Arginine <=> Agmatine + CO2 (R00566, EC 4.1.1.19). Catalysed by arginine decarboxylase: speA (HF888_00935).
Step 2: Agmatine <=> Putrescine. Agmatine + H2O <=> Putrescine + Urea (R01157, EC 3.5.3.11). Catalysed by agmatinase: speB (HF888_10410).
Step 3: New starting compound: S-Adenosyl-L-methionine <=> S-Adenosylmethioninamine. Reaction R00178.
Step 4: S-Adenosylmethioninamine + Putrescine <=> Spermidine. Reaction R01920.

Acylglycerol degradation (module M00098, partly present)
Step 1: Triacylglycerol <=> 1,2-Diacyl-sn-glycerol. Triacylglycerol + H2O <=> 1,2-Diacyl-sn-glycerol + Fatty acid (R02250, EC 3.1.1.3). Catalysed by triacylglycerol lipase: HF888_04050, HF888_13365.
Step 2: 1,2-Diacyl-sn-glycerol <=> 1-Acylglycerol. 1,2-Diacyl-sn-glycerol + H2O <=> 1-Acylglycerol + Fatty acid (R02687, EC 3.1.1.3). Catalysed by triacylglycerol lipase: HF888_04050, HF888_13365.
Step 3: 1-Acylglycerol <=> Glycerol. Reaction R01351.

UDP-Glc biosynthesis, Glc => UDP-Glc (module M00549, partly present)
Step 1: alpha-D-Glucose <=> alpha-D-Glucose 6-phosphate. Reaction R01786 or R02189.
Step 2: alpha-D-Glucose 6-phosphate <=> D-Glucose 1-phosphate. D-Glucose 1-phosphate <=> alpha-D-Glucose 6-phosphate (R00959, EC 5.4.2.2). Catalysed by phosphomannomutase / phosphoglucomutase: HF888_01195.
Step 3: D-Glucose 1-phosphate <=> UDP-glucose. UTP + D-Glucose 1-phosphate <=> Diphosphate + UDP-glucose (R00289, EC 2.7.7.9). Catalysed by UTP--glucose-1-phosphate uridylyltransferase: galU (HF888_05610), galU (HF888_06545).

GDP-DDmanHep biosynthesis, sedoheptulose-7P => GDP-DDmanHep (module M01028, partly present)
Step 1: Sedoheptulose 7-phosphate <=> D-glycero-alpha-D-manno-Heptose 7-phosphate (R09769, EC 5.3.1.28). Catalysed by D-sedoheptulose 7-phosphate isomerase: HF888_13145.
Step 2: D-glycero-alpha-D-manno-Heptose 7-phosphate <=> D-glycero-alpha-D-manno-Heptose 1,7-bisphosphate. Reaction R09770.
Step 3: D-glycero-alpha-D-manno-Heptose 1,7-bisphosphate <=> D-glycero-alpha-D-manno-Heptose 1-phosphate. D-glycero-alpha-D-manno-Heptose 1,7-bisphosphate + H2O <=> D-glycero-alpha-D-manno-Heptose 1-phosphate + Orthophosphate (R09771, EC 3.1.3.83). Catalysed by D-glycero-D-manno-heptose 1,7-bisphosphate phosphatase: gmhB.
Step 4: D-glycero-alpha-D-manno-Heptose 1-phosphate <=> GDP-D-glycero-alpha-D-manno-heptose. Reaction R09772.

Dimethylsulfoniopropionate (DMSP) degradation, demethylation pathway, DMSP => methanethiol (module M00990, partly present)
Step 1: S,S-Dimethyl-beta-propiothetin <=> 3-(Methylthio)propanoate. Reaction R10333.
Step 2: 3-(Methylthio)propanoate <=> 3-(Methylthio)propanoyl-CoA. ATP + 3-(Methylthio)propanoate + CoA <=> AMP + Diphosphate + 3-(Methylthio)propanoyl-CoA (R10820, EC 6.2.1.44). Catalysed by 3-(methylthio)propionyl---CoA ligase: HF888_11075.
Step 3: 3-(Methylthio)propanoyl-CoA <=> 3-(Methylthio)acryloyl-CoA. 3-(Methylthio)propanoyl-CoA + Acceptor <=> 3-(Methylthio)acryloyl-CoA + Reduced acceptor (R11130, EC 1.3.99.41). Catalysed by 3-(methylsulfanyl)propanoyl-CoA dehydrogenase: HF888_03665, HF888_03670.
Step 4: 3-(Methylthio)acryloyl-CoA <=> Methanethiol + Acetaldehyde. Reaction R10936.

Further reactions
- (25R)-3alpha,7alpha,12alpha-Trihydroxy-5beta-cholestan-26-oyl-CoA <=> (25S)-3alpha,7alpha,12alpha-Trihydroxy-5beta-cholestan-26-oyl-CoA (R08734, EC 5.1.99.4). Catalysed by alpha-methylacyl-CoA racemase: HF888_02730.
- (25R)-3alpha,7alpha-Dihydroxy-5beta-cholestanoyl-CoA <=> (25S)-3alpha,7alpha-Dihydroxy-5beta-cholestanoyl-CoA (R08739, EC 5.1.99.4). Catalysed by alpha-methylacyl-CoA racemase: HF888_02730.
- 3-Hydroxypropionyl-CoA <=> Propenoyl-CoA. 3-Hydroxypropionyl-CoA <=> Propenoyl-CoA + H2O (R03045, EC 4.2.1.17). Catalysed by 3-hydroxyacyl-CoA dehydrogenase / enoyl-CoA hydratase / 3-hydroxybutyryl-CoA epimerase: HF888_02765; 3-hydroxyacyl-CoA dehydrogenase / enoyl-CoA hydratase / 3-hydroxybutyryl-CoA epimerase / enoyl-CoA isomerase: fadB.
- Propenoyl-CoA <=> Propanoyl-CoA. Propanoyl-CoA + NADP+ <=> Propenoyl-CoA + NADPH + H+ (R00919, EC 1.3.1.-). Catalysed by acrylyl-CoA reductase (NADPH): HF888_08320.
- Malonyl-CoA + Acyl-carrier protein <=> Malonyl-[acyl-carrier protein]. Malonyl-CoA + Acyl-carrier protein <=> CoA + Malonyl-[acyl-carrier protein] (R01626, EC 2.3.1.39). Catalysed by [acyl-carrier-protein] S-malonyltransferase: fabD (HF888_07525), HF888_13450.
- 2-Hydroxymuconate <=> gamma-Oxalocrotonate (R03966, EC 5.3.2.6). Catalysed by 4-oxalocrotonate tautomerase: HF888_06940.
- Acetaldehyde <=> Acetyl-CoA. Acetaldehyde + CoA + NAD+ <=> Acetyl-CoA + NADH + H+ (R00228, EC 1.2.1.10). Catalysed by acetaldehyde dehydrogenase / alcohol dehydrogenase: HF888_11000.
- 2-Hydroxy-5-methyl-cis,cis-muconate <=> 2-Oxo-5-methyl-cis-muconate (R05389, EC 5.3.2.6). Catalysed by 4-oxalocrotonate tautomerase: HF888_06940.
- 3-Oxo-OPC8-CoA <=> OPC6-CoA. OPC6-CoA + Acetyl-CoA <=> CoA + 3-Oxo-OPC8-CoA (R07891, EC 2.3.1.16). Catalysed by acetyl-CoA acyltransferase: fadA.
- 3-Oxo-OPC6-CoA <=> OPC4-CoA. OPC4-CoA + Acetyl-CoA <=> CoA + 3-Oxo-OPC6-CoA (R07895, EC 2.3.1.16). Catalysed by acetyl-CoA acyltransferase: fadA.
- 3-Oxo-OPC4-CoA <=> (+)-7-Isojasmonic acid CoA. (+)-7-Isojasmonic acid CoA + Acetyl-CoA <=> CoA + 3-Oxo-OPC4-CoA (R07899, EC 2.3.1.16). Catalysed by acetyl-CoA acyltransferase: fadA.
- 2-Oxoglutarate <=> L-Glutamate. L-Glutamate + NADP+ + H2O <=> 2-Oxoglutarate + Ammonia + NADPH + H+ (R00248, EC 1.4.1.13, 1.4.1.4). Catalysed by glutamate dehydrogenase (NADP+): gdhA (HF888_13730); glutamate synthase (NADPH) large chain: gltB (HF888_15265); glutamate synthase (NADPH) small chain: HF888_15260.
- D-Erythrose 4-phosphate + Glycerone phosphate <=> Sedoheptulose 1,7-bisphosphate. Sedoheptulose 1,7-bisphosphate <=> Glycerone phosphate + D-Erythrose 4-phosphate (R01829, EC 4.1.2.13). Catalysed by fructose-bisphosphate aldolase, class II: HF888_15810.
- 5'-Methylthioadenosine <=> S-Methyl-5-thio-D-ribose 1-phosphate. 5'-Methylthioadenosine + Orthophosphate <=> Adenine + S-Methyl-5-thio-D-ribose 1-phosphate (R01402, EC 2.4.2.28). Catalysed by purine-nucleoside/S-methyl-5'-thioadenosine phosphorylase / adenosine deaminase: pgeF.
- S-Methyl-5-thio-D-ribose 1-phosphate <=> S-Methyl-5-thio-D-ribulose 1-phosphate (R04420, EC 5.3.1.23). Catalysed by methylthioribose-1-phosphate isomerase: mtnA (HF888_01760).
- Sirohydrochlorin <=> Cobalt-sirohydrochlorin. Sirohydrochlorin + Cobalt ion <=> Cobalt-sirohydrochlorin + 2 H+ (R05807, EC 4.99.1.3). Catalysed by sirohydrochlorin cobaltochelatase: HF888_12525.
- trans-Anhydromevalonate 5-phosphate <=> Isopentenyl phosphate. trans-Anhydromevalonate 5-phosphate <=> Isopentenyl phosphate + CO2 (R12895, EC 4.1.1.126). Catalysed by flavin prenyltransferase: HF888_03010.
- 5-Oxopentanoate <=> Glutarate. 5-Oxopentanoate + NAD+ + H2O <=> Glutarate + NADH + H+ (R02401, EC 1.2.1.20). Catalysed by succinate-semialdehyde dehydrogenase / glutarate-semialdehyde dehydrogenase: HF888_01505, HF888_10735.
- Uridine <=> alpha-D-Ribose 1-phosphate. Uridine + Orthophosphate <=> Uracil + alpha-D-Ribose 1-phosphate (R01876, EC 2.4.2.2). Catalysed by purine/pyrimidine-nucleoside phosphorylase: HF888_05460.
- 1,4-Dihydroxy-2-naphthoate + all-trans-Polyprenyl diphosphate <=> Demethylmenaquinol. all-trans-Polyprenyl diphosphate + 1,4-Dihydroxy-2-naphthoate <=> Demethylmenaquinol + Diphosphate + CO2 (R10757, EC 2.5.1.74). Catalysed by 1,4-dihydroxy-2-naphthoate polyprenyltransferase: HF888_09785.
- Demethylmenaquinol <=> Menaquinol. Demethylmenaquinol + S-Adenosyl-L-methionine <=> Menaquinol + S-Adenosyl-L-homocysteine (R09736, EC 2.1.1.163). Catalysed by demethylmenaquinone methyltransferase / 2-methoxy-6-polyprenyl-1,4-benzoquinol methylase: ubiE.
- UDP-glucose <=> UDP-glucuronate. UDP-glucose + H2O + 2 NAD+ <=> UDP-glucuronate + 2 NADH + 2 H+ (R00286, EC 1.1.1.22). Catalysed by UDPglucose 6-dehydrogenase: HF888_03385.
- 5-Carboxy-2-pentenoyl-CoA <=> (3S)-3-Hydroxyadipyl-CoA. 5-Carboxy-2-pentenoyl-CoA + H2O <=> (3S)-3-Hydroxyadipyl-CoA (R06942, EC 4.2.1.17). Catalysed by 3-hydroxyacyl-CoA dehydrogenase / enoyl-CoA hydratase / 3-hydroxybutyryl-CoA epimerase: HF888_02765; 3-hydroxyacyl-CoA dehydrogenase / enoyl-CoA hydratase / 3-hydroxybutyryl-CoA epimerase / enoyl-CoA isomerase: fadB.
- (3S)-3-Hydroxyadipyl-CoA <=> 3-Oxoadipyl-CoA. (3S)-3-Hydroxyadipyl-CoA + NAD+ <=> 3-Oxoadipyl-CoA + NADH + H+ (R06941, EC 1.1.1.35). Catalysed by 3-hydroxyacyl-CoA dehydrogenase / enoyl-CoA hydratase / 3-hydroxybutyryl-CoA epimerase: HF888_02765; 3-hydroxyacyl-CoA dehydrogenase / enoyl-CoA hydratase / 3-hydroxybutyryl-CoA epimerase / enoyl-CoA isomerase: fadB.
- 3-Oxoadipyl-CoA <=> Succinyl-CoA. Succinyl-CoA + Acetyl-CoA <=> CoA + 3-Oxoadipyl-CoA (R00829, EC 2.3.1.16). Catalysed by acetyl-CoA acyltransferase: fadA.
- Coproporphyrin III <=> Fe-coproporphyrin III. Fe-coproporphyrin III + 2 H+ <=> Coproporphyrin III + Fe2+ (R11329, EC 4.99.1.9). Catalysed by protoporphyrin/coproporphyrin ferrochelatase: hemH.
- Oxaloacetate <=> L-Aspartate. L-Aspartate + 2-Oxoglutarate <=> Oxaloacetate + L-Glutamate (R00355, EC 2.6.1.1). Catalysed by aspartate aminotransferase: HF888_06635.
- Pyruvate <=> L-Alanine. L-Alanine + 2-Oxoglutarate <=> Pyruvate + L-Glutamate (R00258, EC 2.6.1.2). Catalysed by alanine-synthesizing transaminase: HF888_09410.
- Anthraniloyl-CoA <=> 2-Methylquinolin-4-ol. Anthraniloyl-CoA + 2 Malonyl-CoA <=> 2-Methylquinolin-4-ol + 3 CO2 + 3 CoA (R12049, EC 2.3.1.-). Catalysed by acyl carrier protein: acpP (HF888_09685), HF888_13425.
- Indoleglycerol phosphate <=> Indole. Indoleglycerol phosphate <=> Indole + D-Glyceraldehyde 3-phosphate (R02340, EC 4.2.1.20). Catalysed by tryptophan synthase alpha chain: HF888_08905; tryptophan synthase beta chain: trpB.
- Acetyl phosphate <=> Acetyl-CoA. Acetyl-CoA + Orthophosphate <=> CoA + Acetyl phosphate (R00230, EC 2.3.1.8). Catalysed by phosphate acetyltransferase: pta (HF888_11315).
- Acetate <=> Acetyl-CoA. ATP + Acetate + CoA <=> AMP + Diphosphate + Acetyl-CoA (R00235, EC 6.2.1.1). Catalysed by acetyl-CoA synthetase: acs (HF888_02125), acs (HF888_10945).
- 5,10-Methylenetetrahydrofolate <=> 5-Methyltetrahydrofolate. 5-Methyltetrahydrofolate + NAD+ <=> 5,10-Methylenetetrahydrofolate + NADH + H+ (R07168, EC 1.5.1.54). Catalysed by methylenetetrahydrofolate reductase (NADH): metF (HF888_01355).
- L-Lysine <=> Cadaverine. L-Lysine <=> Cadaverine + CO2 (R00462, EC 4.1.1.18). Catalysed by lysine decarboxylase: HF888_15510.
- Thiamin monophosphate <=> Thiamine. Thiamin monophosphate + H2O <=> Thiamine + Orthophosphate (R02135, EC 3.1.3.1, 3.1.3.100). Catalysed by alkaline phosphatase: HF888_04105; ribosome biogenesis GTPase / thiamine phosphate phosphatase: rsgA (HF888_11760), rsgA (HF888_14705).
- UDP-N-acetyl-alpha-D-glucosamine <=> UDP-2-acetamido-2,6-dideoxy-beta-L-arabino-hexos-4-ulose. UDP-N-acetyl-alpha-D-glucosamine <=> UDP-2-acetamido-2,6-dideoxy-beta-L-arabino-hexos-4-ulose + H2O (R09697, EC 4.2.1.115). Catalysed by UDP-N-acetylglucosamine 4,6-dehydratase: pseB (HF888_12090).
- L-Threonine <=> 2-Oxobutanoate. L-Threonine <=> 2-Oxobutanoate + Ammonia (R00996, EC 4.3.1.19). Catalysed by threonine dehydratase: ilvA (HF888_14245).
- L-Serine <=> O-Acetyl-L-serine. L-Serine + Acetyl-CoA <=> O-Acetyl-L-serine + CoA (R00586, EC 2.3.1.30). Catalysed by serine O-acetyltransferase: cysE (HF888_13170).
- Ammonia <=> L-Glutamine. ATP + L-Glutamate + Ammonia <=> ADP + Orthophosphate + L-Glutamine (R00253, EC 6.3.1.2). Catalysed by glutamine synthetase: HF888_10730, HF888_10740, glnA (HF888_15330).
- L-Tyrosine <=> 3-(4-Hydroxyphenyl)pyruvate. L-Tyrosine + 2-Oxoglutarate <=> 3-(4-Hydroxyphenyl)pyruvate + L-Glutamate (R00734, EC 2.6.1.1, 2.6.1.9). Catalysed by aspartate aminotransferase: HF888_06635; histidinol-phosphate aminotransferase: HF888_03880, HF888_06490.
- 3-Oxopropanoate <=> Acetyl-CoA. 3-Oxopropanoate + CoA + NAD+ <=> Acetyl-CoA + CO2 + NADH + H+ (R00705, EC 1.2.1.18, 1.2.1.27). Catalysed by malonate-semialdehyde dehydrogenase (acetylating) / methylmalonate-semialdehyde dehydrogenase: HF888_10495.
- 3-Oxopropanoate <=> Acetyl-CoA. 3-Oxopropanoate + CoA + NADP+ <=> Acetyl-CoA + CO2 + NADPH + H+ (R00706, EC 1.2.1.18). Catalysed by malonate-semialdehyde dehydrogenase (acetylating) / methylmalonate-semialdehyde dehydrogenase: HF888_10495.
- Palmitoyl-CoA <=> 3-Dehydrosphinganine. Palmitoyl-CoA + L-Serine <=> 3-Dehydrosphinganine + CoA + CO2 (R01281, EC 2.3.1.50). Catalysed by serine palmitoyltransferase: HF888_14295.
- L-Serine <=> Pyruvate. L-Serine <=> Pyruvate + Ammonia (R00220, EC 4.3.1.19). Catalysed by threonine dehydratase: ilvA.
- 8-Amino-7-(carboxyamino)nonanoate <=> Dethiobiotin. 8-Amino-7-(carboxyamino)nonanoate + ATP <=> Dethiobiotin + ADP + Orthophosphate (R12934, EC 6.3.3.3). Catalysed by dethiobiotin synthetase: bioD.
- CDP-4-dehydro-6-deoxy-D-glucose <=> CDP-4-dehydro-3,6-dideoxy-D-glucose. CDP-4-dehydro-3,6-dideoxy-D-glucose + NAD+ + H2O <=> CDP-4-dehydro-6-deoxy-D-glucose + NADH + H+ (R03391, EC 1.17.1.1). Catalysed by CDP-4-dehydro-6-deoxyglucose reductase, E3: HF888_01255, HF888_13570.
- CDP-4-dehydro-6-deoxy-D-glucose <=> CDP-4-dehydro-3,6-dideoxy-D-glucose. CDP-4-dehydro-3,6-dideoxy-D-glucose + NADP+ + H2O <=> CDP-4-dehydro-6-deoxy-D-glucose + NADPH + H+ (R03392, EC 1.17.1.1). Catalysed by CDP-4-dehydro-6-deoxyglucose reductase, E3: HF888_01255, HF888_13570.
- L-Histidine <=> Hercynine. L-Histidine + 3 S-Adenosyl-L-methionine + H+ <=> Hercynine + 3 S-Adenosyl-L-homocysteine (R01169, EC 2.1.1.44). Catalysed by L-histidine Nalpha-methyltransferase: egtD (HF888_00105).
- 1D-myo-Inositol 3-phosphate <=> myo-Inositol. 1D-myo-Inositol 3-phosphate + H2O <=> myo-Inositol + Orthophosphate (R01187, EC 3.1.3.25). Catalysed by myo-inositol-1(or 4)-monophosphatase: HF888_13180, HF888_13355.
- gamma-L-Glutamylputrescine <=> gamma-Glutamyl-gamma-aminobutyraldehyde. gamma-L-Glutamylputrescine + H2O + Oxygen <=> gamma-Glutamyl-gamma-aminobutyraldehyde + Ammonia + Hydrogen peroxide (R07415, EC 1.4.3.-). Catalysed by gamma-glutamylputrescine oxidase: HF888_13855.
- (S)-Malate <=> Pyruvate + CO2. (S)-Malate + NADP+ <=> Pyruvate + CO2 + NADPH + H+ (R00216, EC 1.1.1.40). Catalysed by malate dehydrogenase (oxaloacetate-decarboxylating)(NADP+): HF888_01580.
- Sulfate <=> Adenylyl sulfate. ATP + Sulfate <=> Diphosphate + Adenylyl sulfate (R00529, EC 2.7.7.4). Catalysed by sulfate adenylyltransferase subunit 1: cysN (HF888_03285); sulfate adenylyltransferase subunit 2: cysD (HF888_03290), cysD (HF888_13700).
- 3'-Phosphoadenylyl sulfate <=> Sulfite. Thioredoxin + 3'-Phosphoadenylyl sulfate <=> Thioredoxin disulfide + Sulfite + Adenosine 3',5'-bisphosphate (R02021, EC 1.8.4.8). Catalysed by phosphoadenosine phosphosulfate reductase: HF888_08265.
- Sulfite <=> Hydrogen sulfide. Hydrogen sulfide + 3 NADP+ + 3 H2O <=> Sulfite + 3 NADPH + 3 H+ (R00858, EC 1.8.1.2). Catalysed by sulfite reductase (NADPH) hemoprotein beta-component: HF888_08305.
- UDP-alpha-D-galactose <=> UDP-glucose. UDP-glucose <=> UDP-alpha-D-galactose (R00291, EC 5.1.3.2). Catalysed by UDP-glucose 4-epimerase: galE (HF888_06550), HF888_09005.
- sn-Glycerol 3-phosphate <=> 1-Acyl-sn-glycerol 3-phosphate. sn-Glycerol 3-phosphate + Acyl-CoA <=> 1-Acyl-sn-glycerol 3-phosphate + CoA (R00851, EC 2.3.1.15). Catalysed by glycerol-3-phosphate O-acyltransferase: plsB (HF888_04975).
- 1-Acyl-sn-glycerol 3-phosphate <=> Phosphatidate. Phosphatidate + CoA <=> 1-Acyl-sn-glycerol 3-phosphate + Acyl-CoA (R02241, EC 2.3.1.51). Catalysed by 1-acyl-sn-glycerol-3-phosphate acyltransferase: HF888_00320, HF888_02330, HF888_06340.
- (S)-1-Pyrroline-5-carboxylate <=> L-Proline. L-Proline + NAD+ <=> (S)-1-Pyrroline-5-carboxylate + NADH + H+ (R01248, EC 1.5.1.2). Catalysed by pyrroline-5-carboxylate reductase: HF888_01225.
- Prephenate <=> Phenylpyruvate. Prephenate <=> Phenylpyruvate + H2O + CO2 (R01373, EC 4.2.1.51). Catalysed by chorismate mutase / prephenate dehydratase: pheA.
- Phenylpyruvate <=> L-Phenylalanine. L-Phenylalanine + 2-Oxoglutarate <=> Phenylpyruvate + L-Glutamate (R00694, EC 2.6.1.1, 2.6.1.9). Catalysed by aspartate aminotransferase: HF888_06635; histidinol-phosphate aminotransferase: HF888_03880, HF888_06490.
- Prephenate <=> 3-(4-Hydroxyphenyl)pyruvate. Prephenate + NAD+ <=> 3-(4-Hydroxyphenyl)pyruvate + CO2 + NADH + H+ (R01728, EC 1.3.1.12). Catalysed by cyclohexadieny/prephenate dehydrogenase / 3-phosphoshikimate 1-carboxyvinyltransferase: HF888_06495.
- Succinate semialdehyde <=> Succinate. Succinate semialdehyde + NAD+ + H2O <=> Succinate + NADH + H+ (R00713, EC 1.2.1.16). Catalysed by succinate-semialdehyde dehydrogenase / glutarate-semialdehyde dehydrogenase: HF888_01505, HF888_10735.
- Succinate semialdehyde <=> Succinate. Succinate semialdehyde + NADP+ + H2O <=> Succinate + NADPH + H+ (R00714, EC 1.2.1.16, 1.2.1.79). Catalysed by succinate-semialdehyde dehydrogenase / glutarate-semialdehyde dehydrogenase: HF888_01505, HF888_10735.
- L-Arogenate <=> L-Phenylalanine. L-Arogenate <=> L-Phenylalanine + H2O + CO2 (R00691, EC 4.2.1.51). Catalysed by chorismate mutase / prephenate dehydratase: pheA.
- D-Glucose 1-phosphate <=> D-Glucose 6-phosphate (R08639, EC 5.4.2.2). Catalysed by phosphomannomutase / phosphoglucomutase: HF888_01195.
- Hexadecanoic acid <=> Palmitoyl-CoA. ATP + Hexadecanoic acid + CoA <=> AMP + Palmitoyl-CoA + Diphosphate (R01280, EC 6.2.1.3). Catalysed by long-chain-fatty-acid---CoA ligase: HF888_03070, HF888_06125, HF888_06750, HF888_14300.
- D-Ribose 5-phosphate <=> 5-Phospho-alpha-D-ribose 1-diphosphate. ATP + D-Ribose 5-phosphate <=> AMP + 5-Phospho-alpha-D-ribose 1-diphosphate (R01049, EC 2.7.6.1). Catalysed by ribose-phosphate pyrophosphokinase: HF888_02510.
- 2-Oxoadipate <=> Glutaryl-CoA. 2-Oxoadipate + CoA + NAD+ <=> Glutaryl-CoA + CO2 + NADH + H+ (R01933, EC 1.2.1.-). Catalysed by dihydrolipoyl dehydrogenase: lpdA; 2-oxoglutarate dehydrogenase E2 component (dihydrolipoamide succinyltransferase): odhB.
- Cadaverine <=> N-Hydroxycadaverine. Cadaverine + FADH2 + Oxygen <=> N-Hydroxycadaverine + FAD + H2O (R13598, EC 1.14.13.-). Catalysed by putrescine/cadaverine/1,3-diaminopropane N-hydroxylase: HF888_15515.
- Malonyl-[acyl-carrier protein] + Hexadecanoyl-[acp] <=> 3-Oxostearoyl-[acp]. Hexadecanoyl-[acp] + Malonyl-[acyl-carrier protein] <=> 3-Oxostearoyl-[acp] + Acyl-carrier protein + CO2 (R07762, EC 2.3.1.179, 2.3.1.41). Catalysed by 3-oxoacyl-[acyl-carrier-protein] synthase I: HF888_09695; 3-oxoacyl-[acyl-carrier-protein] synthase II: fabF.
- 3-Oxostearoyl-[acp] <=> (3R)-3-Hydroxyoctadecanoyl-[acyl-carrier protein]. 3-Oxostearoyl-[acp] + NADPH + H+ <=> (3R)-3-Hydroxyoctadecanoyl-[acyl-carrier protein] + NADP+ (R07763, EC 1.1.1.100). Catalysed by 3-oxoacyl-[acyl-carrier protein] reductase: HF888_04295, fabG, HF888_11265, HF888_13435.
- (3R)-3-Hydroxyoctadecanoyl-[acyl-carrier protein] <=> (2E)-Octadecenoyl-[acp]. (3R)-3-Hydroxyoctadecanoyl-[acyl-carrier protein] <=> (2E)-Octadecenoyl-[acp] + H2O (R07764, EC 2.3.1.-, 4.2.1.-). Catalysed by 3-hydroxyacyl-[acyl-carrier-protein] dehydratase: fabZ, HF888_13430.
- (2E)-Octadecenoyl-[acp] <=> Octadecanoyl-[acyl-carrier protein]. (2E)-Octadecenoyl-[acp] + NADH + H+ <=> Octadecanoyl-[acyl-carrier protein] + NAD+ (R07765, EC 1.3.1.9). Catalysed by enoyl-[acyl-carrier protein] reductase I: HF888_08370.
- Retinol <=> Retinal. Retinol + NAD+ <=> Retinal + NADH + H+ (R02124, EC 1.1.1.1). Catalysed by S-(hydroxymethyl)glutathione dehydrogenase / alcohol dehydrogenase: HF888_04240.
- CoA <=> Acyl-carrier protein. CoA + Apo-[acyl-carrier protein] <=> Adenosine 3',5'-bisphosphate + Acyl-carrier protein (R01625, EC 2.7.8.7). Catalysed by holo-[acyl-carrier protein] synthase: HF888_04910, acpS (HF888_13440).
- Pantetheine 4'-phosphate <=> Dephospho-CoA. Dephospho-CoA + H2O <=> Pantetheine 4'-phosphate + AMP (R03036, EC 3.6.1.9). Catalysed by nucleoside triphosphate diphosphatase: mazG (HF888_04935).
- Acetoacetyl-CoA <=> Acetoacetate. ATP + Acetoacetate + CoA <=> AMP + Diphosphate + Acetoacetyl-CoA (R01357, EC 6.2.1.16). Catalysed by acetoacetyl-CoA synthetase: HF888_11420.
- (S)-3-Hydroxybutanoyl-CoA <=> (R)-3-Hydroxybutanoyl-CoA (R03276, EC 5.1.2.3). Catalysed by 3-hydroxyacyl-CoA dehydrogenase / enoyl-CoA hydratase / 3-hydroxybutyryl-CoA epimerase: HF888_02765; 3-hydroxyacyl-CoA dehydrogenase / enoyl-CoA hydratase / 3-hydroxybutyryl-CoA epimerase / enoyl-CoA isomerase: fadB.
- Crotonoyl-CoA <=> Butanoyl-CoA. Butanoyl-CoA + NAD+ <=> Crotonoyl-CoA + NADH + H+ (R01171, EC 1.3.1.44). Catalysed by enoyl-[acyl-carrier protein] reductase / trans-2-enoyl-CoA reductase (NAD+): fabV.
- 3-Oxopropanoate <=> beta-Alanine. L-Alanine + 3-Oxopropanoate <=> Pyruvate + beta-Alanine (R00907, EC 2.6.1.18). Catalysed by beta-alanine--pyruvate transaminase: HF888_10490.
- Propanoyl-CoA <=> Propanoyl phosphate. Propanoyl-CoA + Orthophosphate <=> Propanoyl phosphate + CoA (R00921, EC 2.3.1.8). Catalysed by phosphate acetyltransferase: pta.
- Propanoyl-CoA <=> 2-Methylacetoacetyl-CoA. Propanoyl-CoA + Acetyl-CoA <=> CoA + 2-Methylacetoacetyl-CoA (R00927, EC 2.3.1.16). Catalysed by acetyl-CoA acyltransferase: fadA.
- Propanoyl-CoA <=> Enzyme N6-(S-propyldihydrolipoyl)lysine. Propanoyl-CoA + Enzyme N6-(dihydrolipoyl)lysine <=> CoA + Enzyme N6-(S-propyldihydrolipoyl)lysine (R10998, EC 2.3.1.168). Catalysed by 2-oxoisovalerate dehydrogenase E2 component (dihydrolipoyl transacylase): HF888_05795.
- Fumarate <=> L-Aspartate. L-Aspartate <=> Fumarate + Ammonia (R00490, EC 4.3.1.1). Catalysed by aspartate ammonia-lyase: HF888_16250.
- L-Glutamate <=> L-Glutamine. L-Glutamine + H2O <=> L-Glutamate + Ammonia (R00256, EC 6.3.5.5). Catalysed by carbamoyl-phosphate synthase large subunit: carB; carbamoyl-phosphate synthase small subunit: carA.
- 2-Oxoglutarate <=> L-Glutamate. 2 L-Glutamate + NADP+ <=> L-Glutamine + 2-Oxoglutarate + NADPH + H+ (R00114, EC 1.4.1.13). Catalysed by glutamate synthase (NADPH) large chain: gltB; glutamate synthase (NADPH) small chain: HF888_15260.
- L-Glutamate <=> (S)-1-Pyrroline-5-carboxylate. (S)-1-Pyrroline-5-carboxylate + NAD+ + 2 H2O <=> L-Glutamate + NADH + H+ (R00707, EC 1.2.1.88). Catalysed by RHH-type transcriptional regulator, proline utilization regulon repressor / proline dehydrogenase / delta 1-pyrroline-5-carboxylate dehydrogenase: putA.
- 2-Oxoglutarate <=> L-Glutamate. L-Glutamate + NAD+ + H2O <=> 2-Oxoglutarate + Ammonia + NADH + H+ (R00243, EC 1.4.1.2). Catalysed by glutamate dehydrogenase: HF888_09915.
- (4R)-4-Hydroxy-2-oxoglutarate <=> L-erythro-4-Hydroxyglutamate. L-erythro-4-Hydroxyglutamate + 2-Oxoglutarate <=> (4R)-4-Hydroxy-2-oxoglutarate + L-Glutamate (R05052, EC 2.6.1.1). Catalysed by aspartate aminotransferase: HF888_06635.
- L-erythro-4-Hydroxyglutamate <=> L-1-Pyrroline-3-hydroxy-5-carboxylate. L-1-Pyrroline-3-hydroxy-5-carboxylate + NAD+ + 2 H2O <=> L-erythro-4-Hydroxyglutamate + NADH + H+ (R04444, EC 1.2.1.88). Catalysed by RHH-type transcriptional regulator, proline utilization regulon repressor / proline dehydrogenase / delta 1-pyrroline-5-carboxylate dehydrogenase: putA.
- L-erythro-4-Hydroxyglutamate <=> L-1-Pyrroline-3-hydroxy-5-carboxylate. L-1-Pyrroline-3-hydroxy-5-carboxylate + NADP+ + 2 H2O <=> L-erythro-4-Hydroxyglutamate + NADPH + H+ (R04445, EC 1.2.1.88). Catalysed by RHH-type transcriptional regulator, proline utilization regulon repressor / proline dehydrogenase / delta 1-pyrroline-5-carboxylate dehydrogenase: putA.
- L-erythro-4-Hydroxyglutamate <=> L-4-Hydroxyglutamate semialdehyde. L-erythro-4-Hydroxyglutamate + NADH + H+ <=> L-4-Hydroxyglutamate semialdehyde + NAD+ + H2O (R05051, EC 1.2.1.88). Catalysed by RHH-type transcriptional regulator, proline utilization regulon repressor / proline dehydrogenase / delta 1-pyrroline-5-carboxylate dehydrogenase: putA.
- (4R)-4-Hydroxy-2-oxoglutarate <=> L-erythro-4-Hydroxyglutamate. D-Aspartate + (4R)-4-Hydroxy-2-oxoglutarate <=> Oxaloacetate + L-erythro-4-Hydroxyglutamate (R05053, EC 2.6.1.21). Catalysed by D-alanine transaminase: HF888_15180.
- L-Serine + Glyoxylate <=> Glycine + Hydroxypyruvate. L-Serine + Pyruvate <=> Hydroxypyruvate + L-Alanine (R00585, EC 2.6.1.51). Catalysed by alanine-glyoxylate transaminase / serine-glyoxylate transaminase / serine-pyruvate transaminase: HF888_11030.
- Hydroxypyruvate <=> 2-Hydroxy-3-oxopropanoate (R01394, EC 5.3.1.22). Catalysed by hydroxypyruvate isomerase: HF888_12380.
- Acetate <=> Acetyl adenylate. ATP + Acetate <=> Diphosphate + Acetyl adenylate (R00316, EC 6.2.1.1). Catalysed by acetyl-CoA synthetase: acs.
- Acetyl adenylate <=> Acetyl-CoA. Acetyl adenylate + CoA <=> AMP + Acetyl-CoA (R00236, EC 6.2.1.1). Catalysed by acetyl-CoA synthetase: acs.
- Acetyl phosphate <=> Acetate. Acetyl phosphate + H2O <=> Acetate + Orthophosphate (R00317, EC 3.6.1.7). Catalysed by acylphosphatase: HF888_11140.
- Pyruvate <=> Acetyl-CoA. Pyruvate + CoA + NAD+ <=> Acetyl-CoA + CO2 + NADH + H+ (R00209, EC 1.2.1.104). Catalysed by pyruvate dehydrogenase E1 component: aceE (HF888_12940); dihydrolipoyl dehydrogenase: lpdA; pyruvate dehydrogenase E2 component (dihydrolipoyllysine-residue acetyltransferase): aceF (HF888_12935).
- L-Cysteate <=> 3-Sulfopyruvate. L-Cysteate + 2-Oxoglutarate <=> 3-Sulfopyruvate + L-Glutamate (R02433, EC 2.6.1.1). Catalysed by aspartate aminotransferase: HF888_06635.
- Pyruvate <=> D-Alanine. D-Alanine + 2-Oxoglutarate <=> Pyruvate + D-Glutamate (R01148, EC 2.6.1.21). Catalysed by D-alanine transaminase: HF888_15180.
- D-Alanine <=> D-Alanyl-D-alanine. ATP + 2 D-Alanine <=> ADP + Orthophosphate + D-Alanyl-D-alanine (R01150, EC 6.3.2.4). Catalysed by D-alanine-D-alanine ligase: HF888_13065.
- Pyruvate <=> D-Alanine. D-Amino acid + Pyruvate <=> 2-Oxo acid + D-Alanine (R01344, EC 2.6.1.21). Catalysed by D-alanine transaminase: HF888_15180.
- Pyruvate <=> Mercaptopyruvate. Mercaptopyruvate + Thioredoxin <=> Hydrogen sulfide + Pyruvate + Thioredoxin disulfide (R03105, EC 2.8.1.2). Catalysed by thiosulfate/3-mercaptopyruvate sulfurtransferase: HF888_14715.
